Arginine and proline metabolism in Treponema azotonutricium (strain ATCC BAA-888 / DSM 13862 / ZAS-9)
Subsystem of Path2Models BMID000000140411, a genome-scale metabolic model of Treponema azotonutricium (strain ATCC BAA-888 / DSM 13862 / ZAS-9). It holds 31 reactions and 45 genes.
The model assigns no subsystems; reactions are grouped by the KEGG pathway of their KEGG reaction, so a group may be only a fragment of its pathway. Arrows are two-way because the pipeline did not curate directions.

1. 2-(Nomega-L-arginino)succinate arginine-lyase (fumarate-forming) (MNXR782_i), EC 4.3.2.1
   L-argininium(1+) + fumarate(2-) <=> (N(omega)-L-arginino)succinate(1-)  (intracellular)
   Genes: TREAZ_3361 or MetaCyc_GHPL_2642_MONOMER

2. L-Citrulline:L-aspartate ligase (AMP-forming) (MNXR783_i), EC 6.3.4.5
   H(+) + diphosphate(3-) + AMP + (N(omega)-L-arginino)succinate(1-) <=> L-citrulline zwitterion + ATP + L-aspartate(1-)  (intracellular)
   Genes: TREAZ_3360 or MetaCyc_GHPL_2643_MONOMER

3. N-acetyl-L-citrulline amidohydrolase (MNXR8886_i), EC 3.5.1.16, 3.5.1.-
   H2O + N-acetyl-L-citrullinate <=> L-citrulline zwitterion + acetate  (intracellular)
   Genes: MetaCyc_GHPL_1511_MONOMER

4. N2-Acetyl-L-ornithine amidohydrolase (MNXR437_i), EC 3.5.1.14, 3.5.1.16
   H2O + N(2)-acetyl-L-ornithine zwitterion <=> L-ornithinium(1+) + acetate  (intracellular)
   Genes: TREAZ_3348 or MetaCyc_GHPL_1511_MONOMER

5. N2-Acetyl-L-ornithine:L-glutamate N-acetyltransferase (MNXR33559_i), EC 2.3.1.35
   L-ornithinium(1+) + N-acetyl-L-glutamate(2-) <=> N(2)-acetyl-L-ornithine zwitterion + L-glutamate  (intracellular)
   Genes: TREAZ_3348 or MetaCyc_GHPL_2655_MONOMER

6. N2-Acetyl-L-ornithine:2-oxoglutarate aminotransferase (MNXR30610_i), EC 2.6.1.11
   2-oxoglutarate + N(2)-acetyl-L-ornithine zwitterion <=> 2-acetamido-5-oxopentanoate + L-glutamate  (intracellular)
   Genes: TREAZ_3350 or MetaCyc_GHPL_2653_MONOMER

7. N-acetyl-L-glutamate-5-semialdehyde:NADP+ 5-oxidoreductase (phosphrylating) (MNXR571_i), EC 1.2.1.38
   H(+) + N-acetyl-L-gamma-glutamyl phosphate(3-) + NADPH <=> 2-acetamido-5-oxopentanoate + NADP(+) + phosphate  (intracellular)
   Genes: TREAZ_3347 or MetaCyc_GHPL_2656_MONOMER

8. L-Glutamate:NADP+ oxidoreductase (deaminating) (MNXR33333_i), EC 1.4.1.13, 1.4.1.2, 1.4.1.3, 1.4.1.4
   H2O + NADP(+) + L-glutamate <=> H(+) + NH4(+) + 2-oxoglutarate + NADPH  (intracellular)
   Genes: TREAZ_2459 or TREAZ_0465 or TREAZ_1585 or TREAZ_1587 or TREAZ_2284 or MetaCyc_GHPL_56_MONOMER or MetaCyc_GHPL_753_MONOMER or MetaCyc_GHPL_754_MONOMER or MetaCyc_GHPL_3543_MONOMER

9. L-erythro-4-hydroxyglutamate:2-oxoglutarate aminotransferase (MNXR59766_i), EC 2.6.1.1, 2.6.1.23
   2-oxoglutarate + 4-hydroxy-L-glutamate(1-) <=> L-glutamate + D-4-hydroxy-2-oxoglutarate  (intracellular)
   Genes: TREAZ_0465 or TREAZ_0725

10. D-Aspartate:2-oxoglutarate aminotransferase (MNXR59767_i), EC 2.6.1.21
   4-hydroxy-L-glutamate(1-) + oxaloacetate <=> D-4-hydroxy-2-oxoglutarate + D-aspartate(1-)  (intracellular)
   Genes: TREAZ_0725 or TREAZ_0465

11. D-4-Hydroxy-2-oxoglutarate glyoxylate-lyase (MNXR56317_i), EC 4.1.1.3, 4.1.2.14, 4.1.3.16
   pyruvate + glyoxylate <=> D-4-hydroxy-2-oxoglutarate  (intracellular)
   Genes: TREAZ_0935 or TREAZ_0936 or TREAZ_0937 or TREAZ_1521 or TREAZ_1848 or TREAZ_1774

12. L-Glutamate:ammonia ligase (ADP-forming) (MNXR32767_i), EC 6.3.1.2
   H(+) + L-glutamine zwitterion + ADP + phosphate <=> NH4(+) + ATP + L-glutamate  (intracellular)
   Genes: TREAZ_2961 or MetaCyc_GHPL_3042_MONOMER

13. acetyl-CoA:L-glutamate N-acetyltransferase (MNXR30582_i), EC 2.1.4.1, 2.3.1.1
   H(+) + CoA + N-acetyl-L-glutamate(2-) <=> acetyl-CoA(4-) + L-glutamate  (intracellular)
   Genes: TREAZ_3348 or TREAZ_3427 or MetaCyc_GHPL_2576_MONOMER

14. ATP:L-glutamate 5-phosphotransferase (MNXR32778_i), EC 2.7.2.11
   ATP + L-glutamate <=> L-gamma-glutamyl phosphate(2-) + ADP  (intracellular)
   Genes: TREAZ_2774 or MetaCyc_GHPL_3228_MONOMER

15. L-glutamate-5-semialdehyde:NADP+ 5-oxidoreductase (phosphorylating) (MNXR2454_i), EC 1.2.1.41
   H(+) + L-gamma-glutamyl phosphate(2-) + NADPH <=> L-glutamic 5-semialdehyde zwitterion + NADP(+) + phosphate  (intracellular)
   Genes: TREAZ_2775 or MetaCyc_GHPL_3227_MONOMER

16. R03314 (MNXR2453_i)
   H(+) + H2O + (S)-1-pyrroline-5-carboxylate <=> L-glutamic 5-semialdehyde zwitterion  (intracellular)

17. L-Proline:NADP+ 5-oxidoreductase (MNXR55820_i), EC 1.5.1.2
   2 H(+) + (S)-1-pyrroline-5-carboxylate + NADPH <=> L-proline + NADP(+)  (intracellular)
   Genes: TREAZ_2773 or MetaCyc_GHPL_3229_MONOMER

18. trans-4-Hydroxy-L-proline:NADP+ 5-oxidoreductase (MNXR3012_i), EC 1.5.1.12, 1.5.1.2
   H(+) + H(+) + NADPH + 1-pyrroline-3-hydroxy-5-carboxylate <=> NADP(+) + trans-4-hydroxy-L-proline zwitterion  (intracellular)
   Genes: TREAZ_2773

19. trans-4-Hydroxy-L-proline:NAD+ 5-oxidoreductase (MNXR3011_i), EC 1.5.1.12, 1.5.1.2
   H(+) + H(+) + NADH(2-) + 1-pyrroline-3-hydroxy-5-carboxylate <=> NAD(+) + trans-4-hydroxy-L-proline zwitterion  (intracellular)
   Genes: TREAZ_2773

20. trans-4-Hydroxy-L-proline:(acceptor) oxidoreductase (MNXR59472_i), EC 1.5.-.-, 1.5.1.12, 1.5.99.8
   H(+) + FADH2 + 1-pyrroline-3-hydroxy-5-carboxylate <=> trans-4-hydroxy-L-proline zwitterion + FAD  (intracellular)
   Genes: TREAZ_2773

21. L-Proline:NAD+ 5-oxidoreductase (MNXR4062_i), EC 1.5.1.2, 1.5.99.8
   H(+) + H(+) + NADH(2-) + (S)-1-pyrroline-5-carboxylate <=> L-proline + NAD(+)  (intracellular)
   Genes: TREAZ_2773

22. L-glutamate:NAD+ oxidoreductase (deaminating) (MNXR32818_i), EC 1.4.1.2, 1.4.1.3, 1.4.1.4
   H2O + NAD(+) + L-glutamate <=> H(+) + NADH(2-) + NH4(+) + 2-oxoglutarate  (intracellular)
   Genes: TREAZ_2459 or TREAZ_0465 or TREAZ_1585 or TREAZ_1587 or TREAZ_2284

23. N4-Acetylaminobutanal:NAD+ oxidoreductase (MNXR3689_i), EC 1.2.1.3
   2 H(+) + NADH(2-) + 4-acetamidobutanoate <=> 4-acetamidobutanal + H2O + NAD(+)  (intracellular)
   Genes: MetaCyc_GHPL_505_MONOMER

24. L-Glutamine amidohydrolase (MNXR32746_i), EC 1.4.1.13, 1.4.7.1, 3.5.1.2, 3.5.1.38, 4.3.3.6, 6.3.5.4, 6.3.5.5
   H2O + L-glutamine zwitterion <=> NH4(+) + L-glutamate  (intracellular)
   Genes: TREAZ_2961 or MetaCyc_GHPL_3032_MONOMER or MetaCyc_GHPL_56_MONOMER or MetaCyc_GHPL_753_MONOMER or MetaCyc_GHPL_754_MONOMER

25. ATP:carbamate phosphotransferase (MNXR1064_i), EC 2.7.2.2
   2 H(+) + carbamoyl phosphate(2-) + ADP <=> CO(2) + NH4(+) + ATP  (intracellular)

26. L-ornithine carboxy-lyase (putrescine-forming) (MNXR3986_i), EC 4.1.1.17
   H(+) + L-ornithinium(1+) <=> putrescine + CO(2)  (intracellular)
   Genes: TREAZ_2613

27. urea-1-carboxylate amidohydrolase (MNXR681_i), EC 3.5.1.54
   3 H(+) + urea-1-carboxylate + H2O <=> 2 CO(2) + 2 NH4(+)  (intracellular)
   Genes: MetaCyc_GHPL_1617_MONOMER

28. R00135 (MNXR59113_i), EC 3.4.11.5
   H2O + a peptide <=> L-proline + a peptide  (intracellular)
   Genes: TREAZ_1023

29. L-proline:(acceptor) oxidoreductase (MNXR56693_i), EC 1.5.99.8
   H(+) + AH2 + (S)-1-pyrroline-5-carboxylate <=> L-proline + an oxidized electron acceptor  (intracellular)
   Genes: TREAZ_2773

30. Carbamoyl-phosphate:L-ornithine carbamoyltransferase (MNXR3940_i), EC 2.1.3.3
   H(+) + L-citrulline zwitterion + phosphate <=> L-ornithinium(1+) + carbamoyl phosphate(2-)  (intracellular)
   Genes: MetaCyc_GHPL_2999_MONOMER

31. ATP:N-acetyl-L-glutamate 5-phosphotransferase (MNXR382_i), EC 2.7.2.8
   ATP + N-acetyl-L-glutamate(2-) <=> N-acetyl-L-gamma-glutamyl phosphate(3-) + ADP  (intracellular)
   Genes: TREAZ_3349 or MetaCyc_GHPL_2654_MONOMER

Genes: TREAZ_3360, MetaCyc_GHPL_2643_MONOMER, TREAZ_3361, MetaCyc_GHPL_2642_MONOMER, TREAZ_2459, TREAZ_0465, TREAZ_1585, TREAZ_1587, TREAZ_2284, MetaCyc_GHPL_56_MONOMER, MetaCyc_GHPL_753_MONOMER, MetaCyc_GHPL_754_MONOMER, MetaCyc_GHPL_3543_MONOMER, TREAZ_2961, MetaCyc_GHPL_3042_MONOMER, TREAZ_3348, TREAZ_3427, MetaCyc_GHPL_2576_MONOMER, TREAZ_3349, MetaCyc_GHPL_2654_MONOMER, TREAZ_3347, MetaCyc_GHPL_2656_MONOMER, TREAZ_3350, MetaCyc_GHPL_2653_MONOMER, MetaCyc_GHPL_2655_MONOMER, TREAZ_2773, MetaCyc_GHPL_3229_MONOMER, TREAZ_1023, TREAZ_0725, TREAZ_0935, TREAZ_0936, TREAZ_0937, TREAZ_1521, TREAZ_1848, TREAZ_1774, TREAZ_2613, TREAZ_2774, MetaCyc_GHPL_3228_MONOMER, TREAZ_2775, MetaCyc_GHPL_3227_MONOMER, MetaCyc_GHPL_3032_MONOMER, MetaCyc_GHPL_1511_MONOMER, MetaCyc_GHPL_505_MONOMER, MetaCyc_GHPL_1617_MONOMER, MetaCyc_GHPL_2999_MONOMER